Pathway: Tryptophan metabolism - Halorubrum sp. 2020YC2
KEGG pathway hazz00380
Organism: Halorubrum sp. 2020YC2 (Prokaryotes > Archaea > Methanobacteriota > Halorubrum)
Projected from a reference pathway through KEGG orthologs, so not all of it need apply to this organism.
Class: Metabolism > Amino acid metabolism

Reactions
3-Hydroxy-L-kynurenine => 3-Hydroxyanthranilate. 3-Hydroxy-L-kynurenine + H2O <=> 3-Hydroxyanthranilate + L-Alanine (R02668, EC 3.7.1.3). Catalysed by kynureninase: kynU (KI388_14945).
3-Hydroxyanthranilate => Cinnavalininate. 2 3-Hydroxyanthranilate + 4 Oxygen <=> Cinnavalininate + 2 Superoxide + 2 Hydrogen peroxide + 2 H+ (R02670, EC 1.11.1.21). Catalysed by catalase-peroxidase: katG (KI388_14345).
Indole-3-acetaldehyde => Indole-3-acetate. Indole-3-acetaldehyde + NAD+ + H2O <=> Indole-3-acetate + NADH + H+ (R02678, EC 1.2.1.3). Catalysed by aldehyde dehydrogenase (NAD+): KI388_03570, KI388_03610, KI388_08625.
(Indol-3-yl)acetamide => Indole-3-acetate. (Indol-3-yl)acetamide + H2O <=> Indole-3-acetate + Ammonia (R03096, EC 3.5.1.4). Catalysed by amidase: KI388_10340.
L-Formylkynurenine => Formylanthranilate. L-Formylkynurenine + H2O <=> Formylanthranilate + L-Alanine (R03936, EC 3.7.1.3). Catalysed by kynureninase: kynU.
L-Kynurenine => Anthranilate. L-Kynurenine + H2O <=> Anthranilate + L-Alanine (R00987, EC 3.7.1.3). Catalysed by kynureninase: kynU.
2-Oxoadipate => Glutaryl-CoA. 2-Oxoadipate + CoA + NAD+ <=> Glutaryl-CoA + CO2 + NADH + H+ (R01933, EC 1.2.1.-). Catalysed by dihydrolipoyl dehydrogenase: lpdA (KI388_14340).
Glutaryl-CoA => Crotonoyl-CoA. Glutaryl-CoA + Electron-transferring flavoprotein <=> Crotonoyl-CoA + Reduced electron-transferring flavoprotein + CO2 (R02488, EC 1.3.8.6). Catalysed by glutaryl-CoA dehydrogenase: KI388_02305.
Acetoacetyl-CoA => Acetyl-CoA. 2 Acetyl-CoA <=> CoA + Acetoacetyl-CoA (R00238, EC 2.3.1.9). Catalysed by acetyl-CoA C-acetyltransferase: KI388_01770, KI388_04995.
5-Hydroxyindoleacetaldehyde => 5-Hydroxyindoleacetate. 5-Hydroxyindoleacetaldehyde + NAD+ + H2O <=> 5-Hydroxyindoleacetate + H+ + NADH (R04903, EC 1.2.1.3). Catalysed by aldehyde dehydrogenase (NAD+): KI388_03570, KI388_03610, KI388_08625.
